One subsystem of Escherichia_coli_str_K_12_substr_MG1655.mat&Lactobacillus_plantarum_JDM1.mat (Aruldoss-Immanuel/Community_model), a genome-scale metabolic model of Escherichia coli: 25 reactions and 25 genes.

reaction | equation | compartment | EC | gene rule | PMID
adenylsuccinate lyase | N6-(1,2-Dicarboxyethyl)-AMP ⇌ AMP + Fumarate | c org1 | - | 511145.12.peg.1178_org1 | -
adenylosuccinate lyase | (S)-2-[5-Amino-1-(5-phospho-D-ribosyl)imidazole-4-carboxamido]succinate ⇌ 5-Amino-1-(5-Phospho-D-ribosyl)imidazole-4-carboxamide + Fumarate | c org1 | - | 511145.12.peg.1178_org1 | -
Phosphoribosylaminoimidazolecarboxamide Formyltransferase | 10-Formyltetrahydrofolate + 5-Amino-1-(5-Phospho-D-ribosyl)imidazole-4-carboxamide ⇌ 5-Formamido-1-(5-phospho-D-ribosyl)imidazole-4-carboxamide + 5,6,7,8-Tetrahydrofolate | c org1 | - | 511145.12.peg.4121_org1 | -
IMP Cyclohydrolase | H2O + IMP ⇌ 5-Formamido-1-(5-phospho-D-ribosyl)imidazole-4-carboxamide | c org1 | - | 511145.12.peg.4121_org1 | -
Glutamine Phosphoribosyldiphosphate Amidotransferase | L-glutamine + H2O + 5-Phospho-alpha-D-ribose 1-diphosphate → L-glutamate(1-) + Diphosphate + 5-Phospho-beta-D-ribosylamine | c org1 | - | 511145.12.peg.2407_org1 | -
phosphoribosylglycinamide synthetase | ATP + Glycine + 5-Phospho-beta-D-ribosylamine → ADP + N1-(5-Phospho-D-ribosyl)glycinamide + H+ + phosphate | c org1 | - | 511145.12.peg.4120_org1 | -
phosphoribosylglycinamide formyltransferase, irreversible | 10-Formyltetrahydrofolate + N1-(5-Phospho-D-ribosyl)glycinamide → N2-Formyl-N1-(5-phospho-D-ribosyl)glycinamide + H+ + 5,6,7,8-Tetrahydrofolate | c org1 | - | 511145.12.peg.1927_org1 or 511145.12.peg.2597_org1 | -
Phosphoribosylformylglycinamidine Synthase | ATP + N2-Formyl-N1-(5-phospho-D-ribosyl)glycinamide + L-glutamine + H2O → ADP + 2-(Formamido)-N1-(5-phospho-D-ribosyl)acetamidine + L-glutamate(1-) + H+ + phosphate | c org1 | - | 511145.12.peg.2659_org1 | -
phosphoribosylaminoimidazole synthase | ATP + 2-(Formamido)-N1-(5-phospho-D-ribosyl)acetamidine → ADP + 5-amino-1-(5-phospho-D-ribosyl)imidazole + 2 H+ + phosphate | c org1 | - | 511145.12.peg.2596_org1 | -
Phosphoribosylaminoimidazole carboxylase | 5-amino-1-(5-phospho-D-ribosyl)imidazole + ATP + Bicarbonate → 5-amino-1-(5-phospho-D-ribosyl)imidazole-4-carboxylate + ADP + H+ + phosphate | c org1 | - | 511145.12.peg.543_org1 and 511145.12.peg.544_org1 | -
phosphoribosylaminoimidazolesuccinocarboxamide synthase | 5-amino-1-(5-phospho-D-ribosyl)imidazole-4-carboxylate + L-aspartate(1-) + ATP → (S)-2-[5-Amino-1-(5-phospho-D-ribosyl)imidazole-4-carboxamido]succinate + ADP + H+ + phosphate | c org1 | - | 511145.12.peg.2571_org1 | -
GAR transformylase-T | ATP + Formate + N1-(5-Phospho-D-ribosyl)glycinamide → ADP + N2-Formyl-N1-(5-phospho-D-ribosyl)glycinamide + H+ + phosphate | c org1 | - | 511145.12.peg.1927_org1 | -
Insosine Kinase | ATP + Inosine → ADP + H+ + IMP | c org1 | - | 511145.12.peg.497_org1 | -
adenylsuccinate lyase | N6-(1,2-Dicarboxyethyl)-AMP ⇌ AMP + Fumarate | c org2 | - | 644042.15.peg.2716_org2 | -
adenylosuccinate lyase | (S)-2-[5-Amino-1-(5-phospho-D-ribosyl)imidazole-4-carboxamido]succinate ⇌ 5-Amino-1-(5-Phospho-D-ribosyl)imidazole-4-carboxamide + Fumarate | c org2 | - | 644042.15.peg.2716_org2 | -
Phosphoribosylaminoimidazolecarboxamide Formyltransferase | 10-Formyltetrahydrofolate + 5-Amino-1-(5-Phospho-D-ribosyl)imidazole-4-carboxamide ⇌ 5-Formamido-1-(5-phospho-D-ribosyl)imidazole-4-carboxamide + 5,6,7,8-Tetrahydrofolate | c org2 | - | 644042.15.peg.2252_org2 | -
IMP Cyclohydrolase | H2O + IMP ⇌ 5-Formamido-1-(5-phospho-D-ribosyl)imidazole-4-carboxamide | c org2 | - | 644042.15.peg.2252_org2 | -
Glutamine Phosphoribosyldiphosphate Amidotransferase | L-glutamine + H2O + 5-Phospho-alpha-D-ribose 1-diphosphate → L-glutamate(1-) + Diphosphate + 5-Phospho-beta-D-ribosylamine | c org2 | - | 644042.15.peg.2255_org2 | -
phosphoribosylglycinamide synthetase | ATP + Glycine + 5-Phospho-beta-D-ribosylamine → ADP + N1-(5-Phospho-D-ribosyl)glycinamide + H+ + phosphate | c org2 | - | 644042.15.peg.2251_org2 | -
phosphoribosylglycinamide formyltransferase, irreversible | 10-Formyltetrahydrofolate + N1-(5-Phospho-D-ribosyl)glycinamide → N2-Formyl-N1-(5-phospho-D-ribosyl)glycinamide + H+ + 5,6,7,8-Tetrahydrofolate | c org2 | - | 644042.15.peg.2253_org2 | -
Phosphoribosylformylglycinamidine Synthase | ATP + N2-Formyl-N1-(5-phospho-D-ribosyl)glycinamide + L-glutamine + H2O → ADP + 2-(Formamido)-N1-(5-phospho-D-ribosyl)acetamidine + L-glutamate(1-) + H+ + phosphate | c org2 | - | 644042.15.peg.2256_org2 or (644042.15.peg.2257_org2 and 644042.15.peg.2258_org2) | -
phosphoribosylaminoimidazole synthase | ATP + 2-(Formamido)-N1-(5-phospho-D-ribosyl)acetamidine → ADP + 5-amino-1-(5-phospho-D-ribosyl)imidazole + 2 H+ + phosphate | c org2 | - | 644042.15.peg.2254_org2 | -
Phosphoribosylaminoimidazole carboxylase | 5-amino-1-(5-phospho-D-ribosyl)imidazole + ATP + Bicarbonate → 5-amino-1-(5-phospho-D-ribosyl)imidazole-4-carboxylate + ADP + H+ + phosphate | c org2 | - | (644042.15.peg.2260_org2 or 644042.15.peg.957_org2) and 644042.15.peg.2261_org2 | -
phosphoribosylaminoimidazolesuccinocarboxamide synthase | 5-amino-1-(5-phospho-D-ribosyl)imidazole-4-carboxylate + L-aspartate(1-) + ATP → (S)-2-[5-Amino-1-(5-phospho-D-ribosyl)imidazole-4-carboxamido]succinate + ADP + H+ + phosphate | c org2 | - | 644042.15.peg.2259_org2 | -
GAR transformylase-T | ATP + Formate + N1-(5-Phospho-D-ribosyl)glycinamide → ADP + N2-Formyl-N1-(5-phospho-D-ribosyl)glycinamide + H+ + phosphate | c org2 | - | - | -

Subsystem: Purine synthesis